flavin biosynthesis II (archaea) in Bacteroides ovatus
Subsystem of Generated by homology with MetaCyc database (JunGeng/Microbiota-D3), a genome-scale metabolic model of Bacteroides ovatus. It holds 5 reactions and 5 genes.

1. FAD synthetase;FMN adenylyltransferase, EC 2.7.7.2
   ATP + FMN + H+ → FAD + diphosphate  (system)
   Genes: Bovatus_RS13050

2. 3,4-dihydroxy-2-butanone-4-phosphate synthase;3,4-dihydroxy-2-butanone 4-phosphate synthase;3,4 dihydroxy-2-butanone-4-phosphate synthase, EC 4.1.99.12
   D-ribulose 5-phosphate → 1-deoxy-L-glycero-tetrulose 4-phosphate + formate + H+  (system)
   Genes: Bovatus_RS11660

3. 6,7-dimethyl-8-ribityllumazine synthase, EC 2.5.1.78
   5-amino-6-(D-ribitylamino)uracil + 1-deoxy-L-glycero-tetrulose 4-phosphate → 6,7-dimethyl-8-(1-D-ribityl)lumazine + H+ + phosphate + 2 H2O  (system)
   Genes: ribH

4. riboflavine synthetase;riboflavin synthase;riboflaving synthase, EC 2.5.1.9
   2 6,7-dimethyl-8-(1-D-ribityl)lumazine + H+ → 5-amino-6-(D-ribitylamino)uracil + riboflavin  (system)
   Genes: Bovatus_RS06545

5. 5-amino-6-(5-phospho-D-ribitylamino)uracil phosphatase, EC 3.1.3.104
   5-amino-6-(5-phospho-D-ribitylamino)uracil + H2O → 5-amino-6-(D-ribitylamino)uracil + phosphate  (system)
   Genes: Bovatus_RS14730

Genes: Bovatus_RS13050, Bovatus_RS11660, Bovatus_RS14730, Bovatus_RS06545, ribH